iYL1228 strain model iKP_SK1193: Vitamin B12 Metabolism
Organism: Klebsiella pneumoniae strain iKP_SK1193
14 reactions and 13 genes.

reaction | equation | compartment | EC | gene rule | PMID
Cobalamin biosynthesis | Reduced FMN + H2O + O2 -> 5,6-Dimethylbenzimidazole + 1,2-Dioxopropanoic acid + D-Erythrose 4-phosphate + Urea CH4N2O | cytosol | - | - | -
Sirohydrochlorin cobaltochelatase | Co2+ + Dihydrosirohydrochlorin -> Cobalt-precorrin-2 + 3 H+ | cytosol | 4.99.1.3 | KPSK_03045 | -
Precorrin-2 C20-methyltransferase | S-Adenosyl-L-methionine + Cobalt-precorrin-2 -> S-Adenosyl-L-homocysteine + Cobalt-precorrin 3 + H+ | cytosol | 2.1.1.151 | KPSK_03046 | -
Precorrin-3B C17-methyltransferase | S-Adenosyl-L-methionine + Cobalt-precorrin 3 -> S-Adenosyl-L-homocysteine + Cobalt-precorrin 4 | cytosol | 2.1.1.131 | KPSK_03043 | -
Precorrin-4 C11-methyltransferase | S-Adenosyl-L-methionine + Cobalt-precorrin 4 -> S-Adenosyl-L-homocysteine + Cobalt-precorrin 5 + H+ | cytosol | 2.1.1.133 | KPSK_03041 | -
Precorrin-5 C1-methyltransferase | S-Adenosyl-L-methionine + Cobalt-precorrin 5 + H2O -> Acetaldehyde + S-Adenosyl-L-homocysteine + Cobalt-precorrin 6 + H+ | cytosol | 2.1.1.- | KPSK_03042 and KPSK_03038 | -
Precorrin-6A reductase | Cobalt-precorrin 6 + H+ + NADPH -> Cobalt-dihydro-precorrin 6 + NADP+ | cytosol | 1.3.1.54 | KPSK_03044 | -
Precorrin-6Y C5,15-methyltransferase (decarboxylating) | 2 S-Adenosyl-L-methionine + Cobalt-dihydro-precorrin 6 -> 2 S-Adenosyl-L-homocysteine + CO2 + Cobalt-precorrin 8 + H+ | cytosol | 2.1.1.132 | KPSK_03039 and KPSK_03040 | -
Precorrin-8X methylmutase | Cobalt-precorrin 8 <-> Cobyrinate | cytosol | 5.4.99.60 | KPSK_03037 | -
Cob(II)yrinate a,c-diamide synthase (glutamine-hydrolysing) | 2 ATP C10H12N5O13P3 + Cobyrinate + 2 L-Glutamine + H2O -> 2 ADP C10H12N5O10P2 + Cob(II)yrinate a,c diamide + 2 L-Glutamate + H+ + Diphosphate | cytosol | - | - | -
Cob(II)yrinic acid a,c-diamide reductase (fmn-dependent) | 2 Cob(II)yrinate a,c diamide + Reduced FMN -> 2 Cob(I)yrinate a,c diamide + FMN C17H19N4O9P + 2 H+ | cytosol | 1.16.8.1 | - | -
Cob(I)yrinic acid a,c-diamide adenosyltransferase | ATP C10H12N5O13P3 + Cob(I)yrinate a,c diamide + H+ -> Adenosyl cobyrinate diamide + Inorganic triphosphate | cytosol | 2.5.1.17 | KPSK_02779 | -
Adenosylcobyric acid synthase (glutamine-hydrolysing) | Adenosyl cobyrinate diamide + 4 ATP C10H12N5O13P3 + 4 L-Glutamine + 4 H2O -> Adenosyl-cobyric acid + 4 ADP C10H12N5O10P2 + 4 L-Glutamate + 4 H+ + 4 Phosphate | cytosol | 6.3.5.10 | KPSK_03051 | -
Adenosylcobinamide-phosphate synthase | Adenosyl-cobyric acid + 1-Aminopropan-2-ol + ATP C10H12N5O13P3 -> Adenosyl cobinamide + ADP C10H12N5O10P2 + H+ + Phosphate | cytosol | 6.3.1.10 | KPSK_03036 | -